iIT341 (areias03/tmCOM): Transport
Organism: Helicobacter pylori 26695
68 reactions and 29 genes.

1. H2CO3 transport (H2CO3TP)
   carbonic acid [extraorganism] <=> carbonic acid [cytosol]

2. thymidine transport in via proton symport (THMDt2)
   H+ [extraorganism] + Thymidine [extraorganism] => Thymidine [cytosol] + H+ [cytosol]
   Genes: HP1180

3. pimelate transport via diffusion, reversible (PIMEtr)
   Pimelate [extraorganism] <=> Pimelate [cytosol]

4. iron (III) dicitrate transport via ABC system (FEDCabc)
   Fe3+ [extraorganism] + 2 Citrate [extraorganism] + ATP [cytosol] + H2O [cytosol] => 2 Citrate [cytosol] + H+ [cytosol] + Phosphate [cytosol] + ADP [cytosol] + Fe3+ [cytosol]
   Genes: HP0686 or HP0807 or HP1400 or (HP0888 and HP0889)

5. L-tryptophan reversible transport via proton symport (TRPt2r)
   H+ [extraorganism] + L-Tryptophan [extraorganism] <=> H+ [cytosol] + L-Tryptophan [cytosol]

6. cytidine transport in via proton symport (CYTDt2)
   H+ [extraorganism] + Cytidine [extraorganism] => H+ [cytosol] + Cytidine [cytosol]
   Genes: HP1180

7. L-aspartate reversible transport via proton symport (ASPt2r)
   H+ [extraorganism] + L-Aspartate [extraorganism] <=> H+ [cytosol] + L-Aspartate [cytosol]
   Genes: HP0724

8. L-proline reversible transport via proton symport (PROt2r)
   H+ [extraorganism] + L-Proline [extraorganism] <=> H+ [cytosol] + L-Proline [cytosol]
   Genes: HP0936

9. proline transporter (PROt4r)
   Sodium [extraorganism] + L-Proline [extraorganism] <=> Sodium [cytosol] + L-Proline [cytosol]
   Genes: HP0055

10. sulfate transport via ABC system (SULabc), EC 3.6.3.25
   ATP [cytosol] + Sulfate [extraorganism] + H2O [cytosol] => H+ [cytosol] + Phosphate [cytosol] + ADP [cytosol] + Sulfate [cytosol]
   Genes: HP0228

11. ammonia reversible transport (NH4t)
   Ammonium [extraorganism] <=> Ammonium [cytosol]

12. Hypoxanthine transport (HYXNt)
   Hypoxanthine [extraorganism] <=> Hypoxanthine [cytosol]

13. glycine transport in via proton symport (GLYt2)
   Glycine [extraorganism] + H+ [extraorganism] => H+ [cytosol] + Glycine [cytosol]
   Genes: HP0942

14. Guanine transport (GUAt)
   Guanine [extraorganism] <=> Guanine [cytosol]

15. orntithine reversible transport in via proton symport (ORNt2r)
   Ornithine [extraorganism] + H+ [extraorganism] <=> Ornithine [cytosol] + H+ [cytosol]
   Genes: HP1017

16. L-malate reversible transport via proton symport (MALt2r)
   H+ [extraorganism] + L-Malate [extraorganism] <=> H+ [cytosol] + L-Malate [cytosol]
   Genes: HP0724

17. acetamide transport via diffusion (ADtr)
   acetamide [extraorganism] <=> acetamide [cytosol]

18. uracil transport in via proton symport (URAt2)
   H+ [extraorganism] + Uracil [extraorganism] => H+ [cytosol] + Uracil [cytosol]

19. L-asparagine transport in via proton symport (ASNt2)
   L-Asparagine [extraorganism] + H+ [extraorganism] => H+ [cytosol] + L-Asparagine [cytosol]
   Genes: HP0724

20. L-lactate reversible transport via proton symport (L_LACt2r)
   H+ [extraorganism] + L-Lactate [extraorganism] <=> L-Lactate [cytosol] + H+ [cytosol]
   Genes: HP0140 and HP0141

21. D-serine transport via proton symport (DSERt2)
   H+ [extraorganism] + D-Serine [extraorganism] => H+ [cytosol] + D-Serine [cytosol]
   Genes: HP0942

22. o2 transport (diffusion) (O2t)
   O2 [extraorganism] <=> O2 [cytosol]

23. L-glutamine transport via ABC system (GLNabc), EC 3.6.3.21
   ATP [cytosol] + H2O [cytosol] + L-Glutamine [extraorganism] => H+ [cytosol] + Phosphate [cytosol] + L-Glutamine [cytosol] + ADP [cytosol]
   Genes: HP1169 and HP1170 and HP1171 and HP1172

24. H2O transport via diffusion (H2Ot)
   H2O [extraorganism] <=> H2O [cytosol]

25. L-glutamate transport via proton symport, reversible (GLUt2r)
   H+ [extraorganism] + L-Glutamate [extraorganism] <=> H+ [cytosol] + L-Glutamate [cytosol]
   Genes: HP1506

26. xanthine transport in via proton symport (XANt2)
   H+ [extraorganism] + Xanthine [extraorganism] => H+ [cytosol] + Xanthine [cytosol]

27. deoxyadenosine transport in via proton symport (DADNt2)
   Deoxyadenosine [extraorganism] + H+ [extraorganism] => Deoxyadenosine [cytosol] + H+ [cytosol]
   Genes: HP1180

28. D-galactose transport in via proton symport (GALt2)
   D-Galactose [extraorganism] + H+ [extraorganism] => D-Galactose [cytosol] + H+ [cytosol]
   Genes: HP1174

29. Urea transport via facilitate diffusion (UREAt)
   Urea [extraorganism] <=> Urea [cytosol]
   Genes: HP0071

30. NO transport (diffusion) (NOt)
   Nitric oxide [extraorganism] <=> Nitric oxide [cytosol]

31. formate transport via diffusion (FORt)
   Formate [extraorganism] <=> Formate [cytosol]

32. L-lysine reversible transport via proton symport (LYSt2r)
   H+ [extraorganism] + L-Lysine [extraorganism] <=> L-Lysine [cytosol] + H+ [cytosol]

33. L-asparagine transport via ABC system (ASNabc)
   L-Asparagine [extraorganism] + ATP [cytosol] + H2O [cytosol] => H+ [cytosol] + L-Asparagine [cytosol] + Phosphate [cytosol] + ADP [cytosol]

34. L-phenylalanine reversible transport via proton symport (PHEt2r)
   H+ [extraorganism] + L-Phenylalanine [extraorganism] <=> H+ [cytosol] + L-Phenylalanine [cytosol]

35. adenosine transport in via proton symport (ADNt2)
   H+ [extraorganism] + Adenosine [extraorganism] => H+ [cytosol] + Adenosine [cytosol]
   Genes: HP1180

36. iron (II) transport via ABC system (FE2abc)
   ATP [cytosol] + H2O [cytosol] + Fe2+ [extraorganism] => H+ [cytosol] + Phosphate [cytosol] + ADP [cytosol] + Fe2+ [cytosol]
   Genes: HP0687

37. L-threonine reversible transport via proton symport (THRt2r)
   H+ [extraorganism] + L-Threonine [extraorganism] <=> H+ [cytosol] + L-Threonine [cytosol]

38. sodium proton antiporter (H:NA is 1:1) (NAt3_1)
   H+ [extraorganism] + Sodium [cytosol] <=> H+ [cytosol] + Sodium [extraorganism]
   Genes: HP1183 or HP1552

39. nmntp (NMNTP)
   H+ [extraorganism] + NMN [extraorganism] => H+ [cytosol] + NMN [cytosol]
   Genes: HP1290

40. _2-oxoglutarate reversible transport via symport (AKGt2r)
   2-Oxoglutarate [extraorganism] + H+ [extraorganism] <=> H+ [cytosol] + 2-Oxoglutarate [cytosol]
   Genes: HP1091

41. uridine transport in via proton symport (URIt2)
   Uridine [extraorganism] + H+ [extraorganism] => H+ [cytosol] + Uridine [cytosol]
   Genes: HP1180

42. CO2 transporter via diffusion (CO2t)
   CO2 [extraorganism] <=> CO2 [cytosol]

43. L-tyrosine reversible transport via proton symport (TYRt2r)
   H+ [extraorganism] + L-Tyrosine [extraorganism] <=> H+ [cytosol] + L-Tyrosine [cytosol]

44. acrylamide transport via diffusion (AAtr)
   acrylamide [extraorganism] <=> acrylamide [cytosol]

45. deoxyuridine transport in via proton symport (DURIt2)
   Deoxyuridine [extraorganism] + H+ [extraorganism] => H+ [cytosol] + Deoxyuridine [cytosol]
   Genes: HP1180

46. Heme transport via ABC system (HEMEti), EC 3.6.3.41
   Protoheme [extraorganism] + ATP [cytosol] + H2O [cytosol] => H+ [cytosol] + Phosphate [cytosol] + ADP [cytosol] + Protoheme [cytosol]

47. phosphate reversible transport via symport (PIt2r)
   H+ [extraorganism] + Phosphate [extraorganism] <=> H+ [cytosol] + Phosphate [cytosol]
   Genes: HP1491

48. deoxycytidine transport in via proton symport (DCYTt2)
   H+ [extraorganism] + Deoxycytidine [extraorganism] => H+ [cytosol] + Deoxycytidine [cytosol]
   Genes: HP1180

49. pyruvate reversible transport via proton symport (PYRt2r)
   Pyruvate [extraorganism] + H+ [extraorganism] <=> H+ [cytosol] + Pyruvate [cytosol]

50. ethanol reversible transport via proton symport (ETOHt2r)
   H+ [extraorganism] + Ethanol [extraorganism] <=> H+ [cytosol] + Ethanol [cytosol]

51. L-serine reversible transport via proton symport (SERt2r)
   H+ [extraorganism] + L-Serine [extraorganism] <=> H+ [cytosol] + L-Serine [cytosol]
   Genes: HP0133

52. D-glucose transport in via proton symport (GLCt2)
   H+ [extraorganism] + D-Glucose [extraorganism] => D-Glucose [cytosol] + H+ [cytosol]
   Genes: HP1174

53. acetaldehyde reversible transport (ACALDt)
   Acetaldehyde [extraorganism] <=> Acetaldehyde [cytosol]

54. L-alanine transport in via proton symport (ALAt2)
   L-Alanine [extraorganism] + H+ [extraorganism] => H+ [cytosol] + L-Alanine [cytosol]
   Genes: HP0942

55. guanosine transport in via proton symport (GSNt2)
   H+ [extraorganism] + Guanosine [extraorganism] => H+ [cytosol] + Guanosine [cytosol]

56. Alanine-Sodium symporter (ALAt4)
   L-Alanine [extraorganism] + Sodium [extraorganism] => Sodium [cytosol] + L-Alanine [cytosol]
   Genes: HP0942

57. adenine transport in via proton symport (ADEt2)
   Adenine [extraorganism] + H+ [extraorganism] => H+ [cytosol] + Adenine [cytosol]

58. L-arganine reversible transport via proton symport (ARGt2r)
   H+ [extraorganism] + L-Arginine [extraorganism] <=> H+ [cytosol] + L-Arginine [cytosol]
   Genes: HP1017

59. D-Alanine transport via proton symport (DALAt2)
   H+ [extraorganism] + D-Alanine [extraorganism] => H+ [cytosol] + D-Alanine [cytosol]
   Genes: HP0942

60. nark (NARK)
   Nitrite [cytosol] => Nitrite [extraorganism]
   Genes: HP0313

61. L-cysteine transport via ABC system (CYSabc), EC 3.6.3.21
   L-Cysteine [extraorganism] + ATP [cytosol] + H2O [cytosol] => H+ [cytosol] + L-Cysteine [cytosol] + Phosphate [cytosol] + ADP [cytosol]

62. acetoacetate transport via proton symport (ACACt2)
   H+ [extraorganism] + Acetoacetate [extraorganism] <=> H+ [cytosol] + Acetoacetate [cytosol]

63. acetate reversible transport via proton symport (ACt2r)
   H+ [extraorganism] + Acetate [extraorganism] <=> H+ [cytosol] + Acetate [cytosol]

64. succinate:fumarate antiporter (SUCFUMt)
   Fumarate [extraorganism] + Succinate [cytosol] <=> Fumarate [cytosol] + Succinate [extraorganism]
   Genes: HP0724

65. fumarate transport out via proton antiport (FUMt3)
   Fumarate [cytosol] + H+ [extraorganism] => Fumarate [extraorganism] + H+ [cytosol]

66. succinate transport via proton symport (SUCCt2r)
   H+ [extraorganism] + Succinate [extraorganism] <=> H+ [cytosol] + Succinate [cytosol]
   Genes: HP0724

67. nitrate transport in via proton symport (NO3t2)
   H+ [extraorganism] + Nitrate [extraorganism] => H+ [cytosol] + Nitrate [cytosol]

68. nitrate transport out via proton antiport (NO3t3)
   H+ [extraorganism] + Nitrate [cytosol] => H+ [cytosol] + Nitrate [extraorganism]